Fatty acid degradation - Staphylococcus epidermidis PM221
KEGG pathway sepp00071
Organism: Staphylococcus epidermidis PM221 (Prokaryotes > Bacteria > Bacilli > Staphylococcus)
Derived from the reference map by orthology, which does not show that the pathway is active here.
Class: Metabolism > Lipid metabolism

Reactions
- 3-Oxohexanoyl-CoA <=> Butanoyl-CoA + Acetyl-CoA. Acetyl-CoA + Butanoyl-CoA <=> CoA + 3-Oxohexanoyl-CoA (R01177, EC 2.3.1.9). Catalysed by acetyl-CoA C-acetyltransferase: SEB_00266, SEB_02379.
- Acetoacetyl-CoA <=> Acetyl-CoA. 2 Acetyl-CoA <=> CoA + Acetoacetyl-CoA (R00238, EC 2.3.1.9). Catalysed by acetyl-CoA C-acetyltransferase: SEB_00266, SEB_02379.
- Hexadecanoic acid <=> Palmitoyl-CoA. ATP + Hexadecanoic acid + CoA <=> AMP + Palmitoyl-CoA + Diphosphate (R01280, EC 6.2.1.3). Catalysed by long-chain-fatty-acid---CoA ligase: SEB_00265.
- Primary alcohol <=> Aldehyde. Primary alcohol + NAD+ <=> Aldehyde + NADH + H+ (R00623, EC 1.1.1.1). Catalysed by acetaldehyde dehydrogenase / alcohol dehydrogenase: Alcohol dehydrogenase (SEB_00423); alcohol dehydrogenase, propanol-preferring: SEB_00297.
- Aldehyde <=> Fatty acid. Aldehyde + NAD+ + H2O <=> Fatty acid + NADH + H+ (R00631, EC 1.2.1.3). Catalysed by aldehyde dehydrogenase (NAD+): SEB_01731, SEB_02077.

Modules complete in this genome
- beta-Oxidation, acyl-CoA synthesis (M00086)
